One subsystem of I49 (AGStecher/OMM12-Resource), a genome-scale metabolic model of Limosilactobacillus reuteri: 56 reactions and 2 genes.

reaction | equation | compartment | EC | gene rule | PMID
2,5-dioxopentanoate:NADP+ 5-oxidoreductase | H2O + NADP + 2,5-Dioxopentanoate <=> 2 H+ + 2-Oxoglutarate + NADPH | cytosol | 1.2.1.26 | QQR15551_1 | -
Acetaldehyde:NAD+ oxidoreductase | H2O + NAD + Acetaldehyde => 2 H+ + NADH + Acetate | cytosol | 1.2.1.3, 1.1.1.70 | QQR15551_1 | -
3-aminopropanal:NAD+ oxidoreductase | 2 H+ + NADH + beta-Alanine <=> H2O + NAD + 3-Aminopropanal | cytosol | 1.2.1.3, 1.1.1.70 | QQR15551_1 | -
Butanoate:CoA ligase (AMP-forming) | ATP + CoA + Butyrate => PPi + H+ + AMP + Butyryl-CoA | cytosol | 6.2.1.2, 6.2.1.3 | QQR14803_1 | -
Palmitate:CoA ligase (AMP-forming) | ATP + CoA + Palmitate => PPi + H+ + AMP + Palmitoyl-CoA | cytosol | 6.2.1.2, 6.2.1.3 | QQR14803_1 | -
D-Glyceraldehyde:NAD+ oxidoreductase | H2O + NAD + D-Glyceraldehyde => 2 H+ + NADH + Glycerate | cytosol | 1.2.1.3, 1.1.1.70 | QQR15551_1 | -
4-Aminobutyraldehyde:NAD+ oxidoreductase | H2O + NADP + 4-Aminobutanal => 2 H+ + NADPH + GABA | cytosol | 1.2.1.3, 1.1.1.70 | QQR15551_1 | -
4-aminobutanal:NAD+ 1-oxidoreductase | H2O + NAD + 4-Aminobutanal => 2 H+ + NADH + GABA | cytosol | 1.2.1.3, 1.1.1.70 | QQR15551_1 | -
Indole-3-acetaldehyde:NAD+ oxidoreductase | H2O + NAD + Indoleacetaldehyde <=> 2 H+ + NADH + Indoleacetate | cytosol | 1.2.1.3, 1.1.1.70 | QQR15551_1 | -
2-Propyn-1-al:NAD+ oxidoreductase | H2O + NAD + 2-Propyn-1-al <=> 2 H+ + NADH + Propynoate | cytosol | 1.2.1.3, 1.1.1.70 | QQR15551_1 | -
D-Glucuronolactone:NAD+ oxidoreductase | 2 H2O + NAD + Glucurone => 3 H+ + NADH + D-Glucarate | cytosol | 1.2.1.3, 1.1.1.70 | QQR15551_1 | -
4-Trimethylammoniobutanal:NAD+ 1-oxidoreductase | H2O + NAD + 4-Trimethylammoniobutanal <=> 2 H+ + NADH + gamma-butyrobetaine | cytosol | 1.2.1.3, 1.1.1.70 | QQR15551_1 | -
3,4-Dihydroxyphenylacetaldehyde:NAD+ oxidoreductase | H2O + NAD + Protocatechuatealdehyde <=> 2 H+ + NADH + Homoprotocatechuate | cytosol | 1.2.1.3, 1.1.1.70 | QQR15551_1 | -
(S)-Methylmalonate semialdehyde:NAD+ oxidoreductase | H2O + NAD + 3-Oxo-2-methylpropanoate <=> 2 H+ + NADH + Methylmalonate | cytosol | 1.2.1.3, 1.1.1.70 | QQR15551_1 | -
Imidazole acetaldehyde:NAD+ oxidoreductase | H2O + NAD + Imidazole acetaldehyde <=> 2 H+ + NADH + 4-Imidazoleacetate | cytosol | 1.2.1.3, 1.1.1.70 | QQR15551_1 | -
3alpha,7alpha-Dihydroxy-5beta-cholestan-26-al:NAD+ oxidoreductase | H2O + NAD + 3alpha,7alpha-Dihydroxy-5beta-cholestan-26-al <=> 2 H+ + NADH + 3alpha,7alpha-Dihydroxy-5beta-cholestanate | cytosol | 1.2.1.3, 1.1.1.70 | QQR15551_1 | -
3,4-Dihydroxymandelaldehyde:NAD+ oxidoreductase | H2O + NAD + 3,4-Dihydroxymandelaldehyde <=> 2 H+ + NADH + Dihydroxymandelic acid | cytosol | 1.2.1.3, 1.1.1.70 | QQR15551_1 | -
3-Methoxy-4-hydroxyphenylglycolaldehyde:NAD+ oxidoreductase | H2O + NAD + 3-Methoxy-4-hydroxyphenylglycolaldehyde <=> 2 H+ + NADH + Vanillylmandelic acid | cytosol | 1.2.1.3, 1.1.1.70 | QQR15551_1 | -
5-Hydroxyindoleacetaldehyde:NAD+ oxidoreductase | H2O + NAD + 5-Hydroxyindoleacetaldehyde <=> 2 H+ + NADH + 5-Hydroxyindoleacetate | cytosol | 1.2.1.3, 1.1.1.70 | QQR15551_1 | -
N4-Acetylaminobutanal:NAD+ oxidoreductase | H2O + NAD + N4-Acetylaminobutanal <=> 2 H+ + NADH + 4-Acetamidobutanoate | cytosol | 1.2.1.3, 1.1.1.70 | QQR15551_1 | -
Chloroacetaldehyde:NAD+ oxidoreductase | H2O + NAD + 2-Chloroethanal <=> 2 H+ + NADH + Chloroacetic acid | cytosol | 1.2.1.3, 1.1.1.70 | QQR15551_1 | -
Aldehyde:NAD+ oxidoreductase | H2O + NAD + Perillaldehyde <=> 2 H+ + NADH + Perillic acid | cytosol | 1.2.1.3, 1.1.1.70 | QQR15551_1 | -
FACOAL140(ISO) | ATP + CoA + fa1 => PPi + AMP + fa1coa | cytosol | 6.2.1.2, 6.2.1.3 | QQR14803_1 | -
FACOAL150(anteiso) | ATP + CoA + fa4 => PPi + AMP + fa4coa | cytosol | 6.2.1.2, 6.2.1.3 | QQR14803_1 | -
FACOAL150(ISO) | ATP + CoA + fa3 => PPi + AMP + fa3coa | cytosol | 6.2.1.2, 6.2.1.3 | QQR14803_1 | -
FACOAL160(ISO) | ATP + CoA + fa6 => PPi + AMP + fa6coa | cytosol | 6.2.1.2, 6.2.1.3 | QQR14803_1 | -
FACOAL170(anteiso) | ATP + CoA + fa12 => PPi + AMP + fa12coa | cytosol | 6.2.1.2, 6.2.1.3 | QQR14803_1 | -
FACOAL170(ISO) | ATP + CoA + fa11 => PPi + AMP + fa11coa | cytosol | 6.2.1.2, 6.2.1.3 | QQR14803_1 | -
acyl-coenzyme A ligase | ATP + CoA + Myristic acid => PPi + H+ + AMP + Myristoyl-CoA | cytosol | 6.2.1.2, 6.2.1.3 | QQR14803_1 | -
fatty-acid-CoA ligase (decanoate transport via vectoral Co-A coupling) | ATP [cytosol] + CoA [cytosol] + H+ [extracellular space] + Decanoate [extracellular space] => PPi [cytosol] + 2 H+ [cytosol] + AMP [cytosol] + Decanoyl-CoA [cytosol] | several | 6.2.1.2, 6.2.1.3 | QQR14803_1 | -
fatty-acid-CoA ligase (dodecanoate transport via vectoral Co-A coupling) | ATP [cytosol] + CoA [cytosol] + H+ [extracellular space] + ddca [extracellular space] => PPi [cytosol] + 2 H+ [cytosol] + AMP [cytosol] + Lauroyl-CoA [cytosol] | several | 6.2.1.2, 6.2.1.3 | QQR14803_1 | -
fatty-acid-CoA ligase (tetradecanoate transport via vectoral Co-A coupling) | ATP [cytosol] + CoA [cytosol] + H+ [extracellular space] + Myristic acid [extracellular space] => PPi [cytosol] + 2 H+ [cytosol] + AMP [cytosol] + Myristoyl-CoA [cytosol] | several | 6.2.1.2, 6.2.1.3 | QQR14803_1 | -
fatty-acid-CoA ligase (tetradecenoate transport via vectoral Co-A coupling) | ATP [cytosol] + CoA [cytosol] + H+ [extracellular space] + tetradecenoate [extracellular space] => PPi [cytosol] + H+ [cytosol] + AMP [cytosol] + Tetradecenoyl-CoA [cytosol] | several | 6.2.1.2, 6.2.1.3 | QQR14803_1 | -
fatty-acid-CoA ligase (hexadecanoate transport via vectoral Co-A coupling) | ATP [cytosol] + CoA [cytosol] + H+ [extracellular space] + Palmitate [extracellular space] => PPi [cytosol] + 2 H+ [cytosol] + AMP [cytosol] + Palmitoyl-CoA [cytosol] | several | 6.2.1.2, 6.2.1.3 | QQR14803_1 | -
fatty-acid-CoA ligase (hexadecenoate transport via vectoral Co-A coupling) | ATP [cytosol] + CoA [cytosol] + H+ [extracellular space] + hexadecenoate [extracellular space] => PPi [cytosol] + H+ [cytosol] + AMP [cytosol] + Hexadecenoyl-CoA [cytosol] | several | 6.2.1.2, 6.2.1.3 | QQR14803_1 | -
fatty-acid-CoA ligase (octadecanoate transport via vectoral Co-A coupling) | ATP [cytosol] + CoA [cytosol] + H+ [extracellular space] + ocdca [extracellular space] => PPi [cytosol] + 2 H+ [cytosol] + AMP [cytosol] + strcoa [cytosol] | several | 6.2.1.2, 6.2.1.3 | QQR14803_1 | -
fatty-acid-CoA ligase (octadecenoate transport via vectoral Co-A coupling) | ATP [cytosol] + CoA [cytosol] + H+ [extracellular space] + octadecenoate [extracellular space] => PPi [cytosol] + H+ [cytosol] + AMP [cytosol] + Octadecenoyl-CoA [cytosol] | several | 6.2.1.2, 6.2.1.3 | QQR14803_1 | -
fatty-acid-CoA ligase (hexanoate transport via vectoral Co-A coupling) | ATP [cytosol] + CoA [cytosol] + H+ [extracellular space] + Hexanoate [extracellular space] => PPi [cytosol] + 2 H+ [cytosol] + AMP [cytosol] + Hexanoyl-CoA [cytosol] | several | 6.2.1.2, 6.2.1.3 | QQR14803_1 | -
fatty-acid-CoA ligase (octanoate transport via vectoral Co-A coupling) | ATP [cytosol] + CoA [cytosol] + H+ [extracellular space] + octanoate [extracellular space] => PPi [cytosol] + 2 H+ [cytosol] + AMP [cytosol] + Octanoyl-CoA [cytosol] | several | 6.2.1.2, 6.2.1.3 | QQR14803_1 | -
fatty-acid--CoA ligase (octadecynoate) | ATP + CoA + octadecynoate => PPi + AMP + Octadecynoyl-CoA | cytosol | 6.2.1.2, 6.2.1.3 | QQR14803_1 | -
acyl-coenzyme A ligase | ATP + CoA + ocdca => PPi + H+ + AMP + strcoa | cytosol | 6.2.1.2, 6.2.1.3 | QQR14803_1 | -
acyl-coenzyme A ligase | ATP + CoA + ddca => PPi + H+ + AMP + Lauroyl-CoA | cytosol | 6.2.1.2, 6.2.1.3 | QQR14803_1 | -
fatty-acid--CoA ligase (decanoate), peroxisomal | ATP + CoA + Decanoate => PPi + H+ + AMP + Decanoyl-CoA | cytosol | 6.2.1.2, 6.2.1.3 | QQR14803_1 | -
1-octanal dehydrogenase (NAD+) | H2O + NAD + octanal <=> 2 H+ + NADH + octanoate | cytosol | 1.2.1.3, 1.1.1.70 | QQR15551_1 | -
octanoyl-CoA ligase | ATP + CoA + octanoate => PPi + H+ + AMP + Octanoyl-CoA | cytosol | 6.2.1.2, 6.2.1.3 | QQR14803_1 | -
fatty aldehyde dehydrogenase | H2O + NAD + 1-Octanal <=> 2 H+ + NADH + octanoate | cytosol | 1.2.1.3, 1.1.1.70 | QQR15551_1 | -
fatty-acid--CoA ligase (Iso-C16:1) | ATP + CoA + Fatty acid (Iso-C16:1) <=> PPi + H+ + AMP + Iso-C16:1 CoA | cytosol | 6.2.1.2, 6.2.1.3 | QQR14803_1 | -
fatty-acid--CoA ligase (anteiso-C17:1) | ATP + CoA + Fatty acid (Anteiso-C17:1) <=> PPi + H+ + AMP + Anteiso-C17:1 CoA | cytosol | 6.2.1.2, 6.2.1.3 | QQR14803_1 | -
fatty-acid--CoA ligase (Iso-C17:1) | ATP + CoA + Fatty acid (Iso-C17:1) <=> PPi + H+ + AMP + Iso-C17:1 CoA | cytosol | 6.2.1.2, 6.2.1.3 | QQR14803_1 | -
fatty-acid--CoA ligase (Iso-C14:0) | ATP + CoA + fa1 => PPi + AMP + Iso-C14:0 CoA | cytosol | 6.2.1.2, 6.2.1.3 | QQR14803_1 | -
fatty-acid--CoA ligase (anteiso-C15:0) | ATP + CoA + fa4 => PPi + AMP + Anteiso-C15:0 CoA | cytosol | 6.2.1.2, 6.2.1.3 | QQR14803_1 | -
fatty-acid--CoA ligase (Iso-C15:0) | ATP + CoA + fa3 => PPi + AMP + Iso-C15:0 CoA | cytosol | 6.2.1.2, 6.2.1.3 | QQR14803_1 | -
fatty-acid--CoA ligase (Iso-C16:0) | ATP + CoA + fa6 => PPi + AMP + Iso-C16:0 CoA | cytosol | 6.2.1.2, 6.2.1.3 | QQR14803_1 | -
fatty-acid--CoA ligase (Iso-C17:0) | ATP + CoA + fa11 => PPi + AMP + Iso-C17:0 CoA | cytosol | 6.2.1.2, 6.2.1.3 | QQR14803_1 | -
acyl coa transferase (c18:1(c9)) | ATP + CoA + Oleate => PPi + H+ + AMP + cis-octadec-9-enoyl-coa | cytosol | 6.2.1.2, 6.2.1.3 | QQR14803_1 | -
3-Butyn-1-al:NAD+ oxidoreductase | H2O + NAD + 3-Butyn-1-al <=> 2 H+ + NADH + 3-Butynoate | cytosol | 1.2.1.3, 1.1.1.70 | QQR15551_1 | -

Subsystem: ceramide degradation by alpha-oxidation